Sphingolipid metabolism in Lactiplantibacillus plantarum
Subsystem of Lactobacillus plantarum strain TMW 1.277 (Tjmoutinho/Lactobacillus), a genome-scale metabolic model of Lactiplantibacillus plantarum. It holds 4 reactions and 3 genes.
The model file names no subsystems; reactions are grouped by the subsystem or pathway that their identifiers have in BiGG, VMH, KEGG or MetaCyc, so a group may be only a fragment of its pathway.

reaction | equation | compartment | EC | gene rule | PMID
rxn11567_c: beta-D-Galactosyl-1,4-beta-D-glucosylceramide galactohydrolase | H2O + LacCer <=> Galactose + Glucocerebroside | cytosol | 3.2.1.23 | 1590_._470_._peg_._2916 | -
rxn02409_c: beta-D-Galactosyl-1,4-beta-D-glucosylceramide galactohydrolase | H2O + LacCer <=> beta D-Galactose + Glucocerebroside | cytosol | 3.2.1.23 | 1590_._470_._peg_._2916 | -
rxn01844_c: Sphingomyelin cholinephosphohydrolase | H2O + Sphingomyelin <=> H+ + Ceramide + Phosphocholine | cytosol | 3.1.4.12 | 1590_._470_._peg_._2853 | -
rxn01414_c: CDPcholine:sphingosine cholinephosphotransferase | CDPcholine + Sphingoid <=> CMP + H+ + Sphingosyl-phosphocholine | cytosol | 2.7.8.10 | 1590_._470_._peg_._1533 | -